SRR9205606.asm1 (Gibbons-Lab/2021_microbiome_course_data): Terpenoid backbone biosynthesis
Organism: an organism or community that the file does not name
3 reactions and 3 genes.
The model file names no subsystems; reactions are grouped by the subsystem or pathway that their identifiers have in BiGG, VMH, KEGG or MetaCyc, so a group may be only a fragment of its pathway.

- Geranylgeranyl diphosphate + Isopentenyl diphosphate → All trans Pentaprenyl diphosphate + Diphosphate in the cytosol. Geranylgeranyltranstransferase (EC 2.5.1.81), encoded by k141_4_123 or k141_61_9.
- Isopentenyl diphosphate + All trans Pentaprenyl diphosphate → All trans Hexaprenyl diphosphate + Diphosphate in the cytosol. Trans pentaprenyltranstransferase (EC 2.5.1.-), encoded by k141_61_9.
- 2-C-methyl-D-erythritol 2,4-cyclodiphosphate + Nicotinamide adenine dinucleotide phosphate - reduced → 1-hydroxy-2-methyl-2-(E)-butenyl 4-diphosphate + H2O + Nicotinamide adenine dinucleotide phosphate in the cytosol. 2C-methyl-D-erythritol 2,4 cyclodiphosphate dehydratase, encoded by k141_79_120.